# Taurine and hypotaurine metabolism - Mycobacterium tuberculosis BT1
KEGG pathway mtut00430
Organism: Mycobacterium tuberculosis BT1 (Prokaryotes > Bacteria > Actinomycetota > Mycobacterium)
The steps and any description are KEGG's general ones. This genome's genes are matched to them by orthology.
Class: Metabolism > Metabolism of other amino acids

[Phosphate acetyltransferase-acetate kinase pathway, acetyl-CoA => acetate (module M00579, complete in this genome)]
1) Acetyl-CoA <=> Acetyl phosphate. Acetyl-CoA + Orthophosphate <=> CoA + Acetyl phosphate (R00230, EC 2.3.1.8). Catalysed by phosphate acetyltransferase: HKBT1_0424.
2) Acetyl phosphate <=> Acetate. ATP + Acetate <=> ADP + Acetyl phosphate (R00315, EC 2.7.2.1). Catalysed by acetate kinase: ackA (HKBT1_0425).

[Further reactions]
  L-Cysteate => Taurine. L-Cysteate <=> Taurine + CO2 (R01682, EC 4.1.1.15). Catalysed by glutamate decarboxylase: gadB (HKBT1_3635).
  L-Glutamate => 2-Oxoglutarate. L-Glutamate + NAD+ + H2O <=> 2-Oxoglutarate + Ammonia + NADH + H+ (R00243, EC 1.4.1.2). Catalysed by glutamate dehydrogenase: gdh (HKBT1_2615).
  Taurine => 5-L-Glutamyl-taurine. (5-L-Glutamyl)-peptide + Taurine <=> Peptide + 5-L-Glutamyl-taurine (R01687, EC 2.3.2.2). Catalysed by gamma-glutamyltranspeptidase / glutathione hydrolase: ggtA (HKBT1_0812), ggtB (HKBT1_2525).
  L-Alanine <=> Pyruvate. L-Alanine + NAD+ + H2O <=> Pyruvate + Ammonia + NADH + H+ (R00396, EC 1.4.1.1). Catalysed by alanine dehydrogenase: ald (HKBT1_2925).
  3-Sulfino-L-alanine => Hypotaurine. 3-Sulfino-L-alanine <=> Hypotaurine + CO2 (R02466, EC 4.1.1.15). Catalysed by glutamate decarboxylase: gadB.

[Modules complete in this genome]
  Phosphate acetyltransferase-acetate kinase pathway, acetyl-CoA => acetate (M00579)
